C_acetobutylicum (DriesClose/Validation-PaRMMoSaHN): methyl indole-3-acetate interconversion
Organism: an organism or community that the file does not name
7 reactions and 1 gene.

1. Retinyl-palmitate palmitohydrolase (rxn01702_c0), EC 3.1.1.1
   H2O + Retinol palmitate ⇌ H+ + Palmitate + Retinol  (cytosol)
   Genes: BCPNCO_19370

2. cocaine benzoylhydrolase (rxn04559_c0), EC 3.1.1.1
   H2O + Cocaine ⇌ H+ + Benzoate + Methyl ecgonine  (cytosol)
   Genes: BCPNCO_19370

3. Lidocaine amidohydrolase (rxn11828_c0), EC 3.1.1.1
   H2O + Lidocaine ⇌ H+ + 2,6-DMA + N,N-Diethylglycine  (cytosol)
   Genes: BCPNCO_19370

4. Monoethylglycinexylidide amidohydrolase (rxn12033_c0), EC 3.1.1.1
   H2O + Monoethylglycinexylidide ⇌ H+ + N-Ethylglycine + 2,6-DMA  (cytosol)
   Genes: BCPNCO_19370

5. capecitabine hydrolase (rxn12023_c0), EC 3.1.1.1
   H2O + Capecitabine → CO2 + 5'-Deoxy-5-fluorocytidine + 1-Pentanol  (cytosol)
   Genes: BCPNCO_19370

6. rxn12028 (rxn12028_c0), EC 3.1.1.1
   H2O + Irinotecan ⇌ H+ + SN-38 + 1,4'-Bipiperidine-1'-carboxylic acid  (cytosol)
   Genes: BCPNCO_19370

7. rxn12030 (rxn12030_c0), EC 3.1.1.1
   H2O + NPC ⇌ H+ + SN-38 + 4-Amino-1-piperidinecarboxylic acid  (cytosol)
   Genes: BCPNCO_19370